D-Glutamine and D-glutamate metabolism in Clostridium bornimense
Subsystem of KBase model GCF_000577895.1, a genome-scale metabolic model of Clostridium bornimense. It holds 3 reactions and 3 genes.
The model file names no subsystems; reactions are grouped by the subsystem or pathway that their identifiers have in BiGG, VMH, KEGG or MetaCyc, so a group may be only a fragment of its pathway.

1. UDP-N-acetylmuramate:L-alanine ligase (ADP-forming) (rxn02286_c0), EC 6.3.2.8
   ATP + L-Alanine + UDP-MurNAc => ADP + Phosphate + H+ + UDP-N-acetylmuramoyl-L-alanine  (cytosol)
   Genes: CM240_RS12560

2. UDP-N-acetylmuramoyl-L-alanine:D-glutamate ligase(ADP-forming) (rxn02008_c0), EC 6.3.2.9
   ATP + D-Glutamate + UDP-N-acetylmuramoyl-L-alanine => ADP + Phosphate + H+ + UDP-N-acetylmuramoyl-L-alanyl-D-glutamate  (cytosol)
   Genes: CM240_RS12340

3. glutamate racemase (rxn00193_c0), EC 5.1.1.3
   L-Glutamate <=> D-Glutamate  (cytosol)
   Genes: CM240_RS12695